One subsystem of AGORA2 Escherichia coli KTE182, a genome-scale metabolic model of Escherichia coli KTE182, version 2.01: 34 reactions and 78 genes.

1. S-(2-Hydroxyacyl)glutathione hydrolase
   Water + S-(2-Hydroxyacyl)glutathione <=> 2-Hydroxy carboxylate + Reduced glutathione  (cytosol)
   Genes: WP_001305312.1

2. Lactoylglutathione Lyase, EC 4.4.1.5
   Reduced glutathione + methylglyoxal => (R)-S-lactoylglutathionate(1-)  (cytosol)
   Genes: WP_001237802.1 or A13A_RS12120

3. Hydroxyacylglutathione Hydrolase, EC 3.1.2.6
   Water + (R)-S-lactoylglutathionate(1-) => Reduced glutathione + proton + D-lactate  (cytosol)
   Genes: (A13A_RS19030 or WP_001052743.1) or WP_001305312.1

4. D-Lactate dehydrogenase irreversible, EC 1.1.2.4, 1.1.2.5
   2 Ferricytochrome c + D-lactate => 2 Ferrocytochrome C + 2 proton + Pyruvate  (cytosol)
   Genes: WP_000097372.1 or A13A_RS13125 or A13A_RS09180

5. 2-aceto-2-hydroxybutanoate synthase, EC 2.2.1.6
   2-Oxobutanoate + proton + Pyruvate => (S)-2-Aceto-2-hydroxybutanoate + Carbon dioxide  (cytosol)
   Genes: WP_000168476.1

6. D-Lactate Dehydrogenase, EC 1.1.1.28
   D-lactate + Nicotinamide adenine dinucleotide <=> proton + Nicotinamide adenine dinucleotide - reduced + Pyruvate  (cytosol)
   Genes: (A13A_RS09180 or WP_000097372.1 or A13A_RS13125) or (A13A_RS13125 or WP_000097372.1 or A13A_RS09180)

7. pyruvate formate lyase, EC 2.3.1.54
   Coenzyme A + Pyruvate => Acetyl-CoA + Formate  (cytosol)
   Genes: (A13A_RS24460 or A13A_RS16155 or A13A_RS03235 or A13A_RS23140) or (A13A_RS16150 or A13A_RS24455 or A13A_RS15775 or A13A_RS23145)

8. acetaldehyde dehydrogenase (acetylating), EC 1.2.1.10
   Acetaldehyde + Coenzyme A + Nicotinamide adenine dinucleotide <=> Acetyl-CoA + proton + Nicotinamide adenine dinucleotide - reduced  (cytosol)
   Genes: A13A_RS14110 or A13A_RS07190

9. Acetyl-CoA:carbon-dioxide ligase (ADP-forming), EC 6.4.1.2
   Acetyl-CoA + Carboxybiotin-carboxyl-carrier protein => Holocarboxylase (biotin covalent bound to Lys residue of apoC) + Malonyl-CoA  (cytosol)
   Genes: A13A_RS07975 and A13A_RS20220

10. Pyruvate-flavodoxin oxidoreductase (EC 1.2.7.-), EC 1.2.7.1
   Acetyl-CoA + Carbon dioxide + Reduced ferredoxin <=> Coenzyme A + Oxidized ferredoxin + proton + Pyruvate  (cytosol)
   Genes: A13A_RS13140

11. pyruvate oxidase, EC 1.2.2.2
   Water + Pyruvate + Ubiquinone-8 => Acetate + Carbon dioxide + Ubiquinol-8  (cytosol)
   Genes: A13A_RS15915

12. acetate kinase, EC 2.7.2.1
   Acetate + ATP <=> Acetyl phosphate + ADP  (cytosol)
   Genes: (A13A_RS23110 or A13A_RS08080 or A13A_RS03230 or WP_000095707.1) or (A13A_RS03230 or A13A_RS23110)

13. acylphosphatase (2), EC 3.6.1.7
   Acetyl phosphate + Water => Acetate + proton + hydrogenphosphate  (cytosol)
   Genes: A13A_RS15490

14. Pyrophosphate:acetate phosphotransferase
   Acetate + Diphosphate => Acetyl phosphate + hydrogenphosphate  (cytosol)
   Genes: WP_000661659.1 or A13A_RS18300 or WP_001540234.1 or A13A_RS25365 or WP_000037976.1 or A13A_RS17440 or WP_000855408.1

15. phosphotransacetylase, EC 2.3.1.8
   Acetyl-CoA + hydrogenphosphate <=> Acetyl phosphate + Coenzyme A  (cytosol)
   Genes: A13A_RS08075 or WP_000584519.1 or WP_000086709.1

16. pyruvate oxidase, EC 1.2.3.3
   proton + O2 + hydrogenphosphate + Pyruvate => Acetyl phosphate + Carbon dioxide + Hydrogen peroxide  (cytosol)
   Genes: WP_000815372.1

17. Formate-hydrogen lyase, EC 1.2.1.2, 1.12.1.2
   Formate + proton => Carbon dioxide + Hydrogen  (cytosol)

18. D-lactate dehydrogenase, EC 1.1.2.4
   D-lactate + Ubiquinone-8 => Pyruvate + Ubiquinol-8  (cytosol)
   Genes: WP_000097372.1 or A13A_RS13125 or A13A_RS09180

19. L-Citramalyl-CoA hydro-lyase
   (3S)-citramalyl-CoA(5-) <=> Water + itaconyl-CoA(5-)  (cytosol)
   Genes: A13A_RS00385

20. aldehyde dehydrogenase (aminoacetaldehyde, nad[c]), EC 1.2.1.3
   Aminoacetaldehyde + Water + Nicotinamide adenine dinucleotide <=> Glycine + 2 proton + Nicotinamide adenine dinucleotide - reduced  (cytosol)
   Genes: WP_001540054.1 or WP_001075694.1 or WP_000997839.1 or WP_000153502.1 or WP_000115979.1

21. (R)-Acetoin racemase
   (R)-Acetoin <=> (S)-Acetoin  (cytosol)
   Genes: A13A_RS01960 or WP_000816280.1

22. (S)-alpha-hydroxyglutarate dehydrogenase
   Nicotinamide adenine dinucleotide + (S)-2-Hydroxyglutarate <=> 2-Oxoglutarate + proton + Nicotinamide adenine dinucleotide - reduced  (cytosol)
   Genes: WP_001350145.1

23. 2-Oxogluterate synthase, EC 1.2.4.2, 1.8.1.4, 2.3.1.61
   Carbon dioxide + Nicotinamide adenine dinucleotide - reduced + Succinyl-CoA => 2-Oxoglutarate + Coenzyme A + Nicotinamide adenine dinucleotide  (cytosol)
   Genes: (WP_001540427.1 or A13A_RS16615 or A13A_RS23765) or A13A_RS23755 or (A13A_RS23760 or A13A_RS16610)

24. alcohol dehydrogenase (glycerol), EC 1.1.1.1
   D-Glyceraldehyde + proton + Nicotinamide adenine dinucleotide - reduced <=> Glycerol + Nicotinamide adenine dinucleotide  (cytosol)
   Genes: A13A_RS21895 or WP_000135343.1 or A13A_RS14110 or WP_001058819.1 or A13A_RS12740 or WP_001538461.1 or A13A_RS18290 or A13A_RS00915 or A13A_RS16795 or WP_001350789.1

25. Dihydroxyacetone phosphotransferase, EC 2.7.1.121
   glycerone + Phosphoenolpyruvate => Dihydroxyacetone phosphate + Pyruvate  (cytosol)
   Genes: A13A_RS14310 or A13A_RS14310 or A13A_RS14310 or A13A_RS14305 or A13A_RS14310 or A13A_RS14300

26. Methylglyoxal Synthase, EC 4.2.3.3
   Dihydroxyacetone phosphate => methylglyoxal + hydrogenphosphate  (cytosol)
   Genes: WP_000424181.1 or A13A_RS15515

27. Lactaldehyde Dehydrogenase, EC 1.2.1.22
   Water + (S)-lactaldehyde + Nicotinamide adenine dinucleotide => 2 proton + L-lactate + Nicotinamide adenine dinucleotide - reduced  (cytosol)
   Genes: A13A_RS00925 or A13A_RS23080 or A13A_RS13050

28. S lactate acetaldehyde lyase formate forming
   L-lactate => Acetaldehyde + Formate  (cytosol)
   Genes: A13A_RS21245

29. L-Lactate dehydrogenase, irreversible
   2 Ferricytochrome c + L-lactate => 2 Ferrocytochrome C + 2 proton + Pyruvate  (cytosol)
   Genes: A13A_RS00810

30. L-Lactate dehydrogenase (ubiquinone), EC 1.1.2.3
   L-lactate + Ubiquinone-8 => Pyruvate + Ubiquinol-8  (cytosol)
   Genes: A13A_RS00810

31. L-Lactate dehydrogenase (menaquinone), EC 1.1.2.3
   L-lactate + Menaquinone 8 => Menaquinol 8 + Pyruvate  (cytosol)
   Genes: A13A_RS00810

32. Lactaldehyde reductase (glycolaldehyde)
   glycolaldehyde + proton + Nicotinamide adenine dinucleotide - reduced <=> 1,2-Ethanediol + Nicotinamide adenine dinucleotide  (cytosol)
   Genes: A13A_RS05575 or WP_001539479.1

33. Malic Enzyme (NADP), EC 1.1.1.40
   L-malate + Nicotinamide adenine dinucleotide phosphate => Carbon dioxide + Nicotinamide adenine dinucleotide phosphate - reduced + Pyruvate  (cytosol)
   Genes: A13A_RS07150

34. phosphoenolpyruvate carboxylase, EC 4.1.1.31
   Carbon dioxide + Water + Phosphoenolpyruvate => proton + Oxaloacetate + hydrogenphosphate  (cytosol)
   Genes: WP_001005579.1 or A13A_RS24435

Genes: WP_001305312.1, A13A_RS00385, WP_001540054.1, WP_001075694.1, WP_000997839.1, WP_000153502.1, WP_000115979.1, A13A_RS14110, A13A_RS07190, A13A_RS07975, A13A_RS20220, WP_000168476.1, A13A_RS23110, A13A_RS08080, A13A_RS03230, WP_000095707.1, A13A_RS01960, WP_000816280.1, A13A_RS15490, WP_001350145.1, WP_001540427.1, A13A_RS16615, A13A_RS23765, A13A_RS23755, A13A_RS23760, A13A_RS16610, A13A_RS21895, WP_000135343.1, WP_001058819.1, A13A_RS12740, WP_001538461.1, A13A_RS18290, A13A_RS00915, A13A_RS16795, WP_001350789.1, A13A_RS14310, A13A_RS14305, A13A_RS14300, WP_000097372.1, A13A_RS13125, A13A_RS09180, A13A_RS19030, WP_001052743.1, A13A_RS21245, A13A_RS00925, A13A_RS23080, A13A_RS13050, A13A_RS05575, WP_001539479.1, WP_001237802.1, A13A_RS12120, A13A_RS00810, A13A_RS07150, WP_000424181.1, A13A_RS15515, A13A_RS24460, A13A_RS16155, A13A_RS03235, A13A_RS23140, A13A_RS16150, A13A_RS24455, A13A_RS15775, A13A_RS23145, A13A_RS13140, A13A_RS15915, WP_001005579.1, A13A_RS24435, WP_000661659.1, A13A_RS18300, WP_001540234.1, A13A_RS25365, WP_000037976.1, A13A_RS17440, WP_000855408.1, A13A_RS08075, WP_000584519.1, WP_000086709.1, WP_000815372.1

Subsystem: Pyruvate metabolism